Pathway: Metabolic pathways - Burkholderia sp. MS389 (part 4 of 10)
KEGG pathway burm01100
Organism: Burkholderia sp. MS389 (Prokaryotes > Bacteria > Betaproteobacteria > Burkholderia)
Projected from a reference pathway through KEGG orthologs, so not all of it need apply to this organism.
Only part of this genome's gene assignments is listed here.

Arginine succinyltransferase pathway, arginine => glutamate (module M00879, complete in this genome):
2) N2-Succinyl-L-arginine <=> N2-Succinyl-L-ornithine. N2-Succinyl-L-arginine + 2 H2O <=> N2-Succinyl-L-ornithine + CO2 + 2 Ammonia (R04189, EC 3.5.3.23). Catalysed by succinylarginine dihydrolase: astB (GJG85_05900).
3) N2-Succinyl-L-ornithine <=> N-Succinyl-L-glutamate 5-semialdehyde. N2-Succinyl-L-ornithine + 2-Oxoglutarate <=> N-Succinyl-L-glutamate 5-semialdehyde + L-Glutamate (R04217, EC 2.6.1.81). Catalysed by succinylornithine aminotransferase: astC (GJG85_05880).
4) N-Succinyl-L-glutamate 5-semialdehyde <=> N-Succinyl-L-glutamate. N-Succinyl-L-glutamate 5-semialdehyde + NAD+ + H2O <=> N-Succinyl-L-glutamate + NADH + H+ (R05049, EC 1.2.1.71). Catalysed by succinylglutamic semialdehyde dehydrogenase: astD (GJG85_05895).
5) N-Succinyl-L-glutamate <=> L-Glutamate. N-Succinyl-L-glutamate + H2O <=> L-Glutamate + Succinate (R00411, EC 3.5.1.96). Catalysed by succinylglutamate desuccinylase: astE (GJG85_05905).

Molybdenum cofactor biosynthesis, GTP => molybdenum cofactor (module M00880, complete in this genome):
1) GTP <=> (8S)-3',8-Cyclo-7,8-dihydroguanosine 5'-triphosphate. GTP + S-Adenosyl-L-methionine + Reduced acceptor <=> (8S)-3',8-Cyclo-7,8-dihydroguanosine 5'-triphosphate + 5'-Deoxyadenosine + L-Methionine + Acceptor (R09394, EC 4.1.99.22). Catalysed by GTP 3',8-cyclase: moaA (GJG85_05510), moaA (GJG85_34055).
2) (8S)-3',8-Cyclo-7,8-dihydroguanosine 5'-triphosphate <=> Precursor Z. (8S)-3',8-Cyclo-7,8-dihydroguanosine 5'-triphosphate + H2O <=> Precursor Z + Diphosphate (R11372, EC 4.6.1.17). Catalysed by cyclic pyranopterin monophosphate synthase: moaC (GJG85_14025).
3) Precursor Z <=> Molybdopterin. Precursor Z + 2 Thiocarboxy-[sulfur-carrier protein] <=> Molybdopterin + 2 Sulfur-carrier protein (R09395, EC 2.8.1.12). Catalysed by molybdopterin synthase catalytic subunit: GJG85_09535, GJG85_34060.
4) Molybdopterin <=> Adenylated molybdopterin. ATP + Molybdopterin <=> Diphosphate + Adenylated molybdopterin (R09726, EC 2.7.7.75). Catalysed by molybdopterin adenylyltransferase: GJG85_05355.
5) Adenylated molybdopterin <=> Molybdoenzyme molybdenum cofactor. Adenylated molybdopterin + Molybdate <=> Molybdoenzyme molybdenum cofactor + AMP + H2O (R09735, EC 2.10.1.1). Catalysed by molybdopterin molybdotransferase: GJG85_05500, GJG85_09545, GJG85_34050.

Methionine degradation (module M00035, complete in this genome):
1) L-Methionine <=> S-Adenosyl-L-methionine. Orthophosphate + Diphosphate + S-Adenosyl-L-methionine <=> ATP + L-Methionine + H2O (R00177, EC 2.5.1.6). Catalysed by S-adenosylmethionine synthetase: GJG85_16335.
2) S-Adenosyl-L-methionine <=> S-Adenosyl-L-homocysteine. S-Adenosyl-L-methionine + DNA cytosine <=> S-Adenosyl-L-homocysteine + 5-Methylcytosine in DNA (R04858, EC 2.1.1.37). Catalysed by DNA (cytosine-5)-methyltransferase 1: dcm (GJG85_00240).
3) S-Adenosyl-L-homocysteine <=> L-Homocysteine. S-Adenosyl-L-homocysteine + H2O <=> Adenosine + L-Homocysteine (R00192, EC 3.13.2.1). Catalysed by adenosylhomocysteinase: GJG85_01270.
4) L-Serine + L-Homocysteine <=> L-Cystathionine. L-Serine + L-Homocysteine <=> L-Cystathionine + H2O (R01290, EC 4.2.1.22). Catalysed by cystathionine beta-synthase: GJG85_30575.

Adenine ribonucleotide biosynthesis, IMP => ADP,ATP (module M00049, complete in this genome):
1) IMP <=> N6-(1,2-Dicarboxyethyl)-AMP. GTP + IMP + L-Aspartate <=> GDP + Orthophosphate + N6-(1,2-Dicarboxyethyl)-AMP (R01135, EC 6.3.4.4). Catalysed by adenylosuccinate synthase: GJG85_09285, GJG85_30670.
2) N6-(1,2-Dicarboxyethyl)-AMP <=> AMP. N6-(1,2-Dicarboxyethyl)-AMP <=> Fumarate + AMP (R01083, EC 4.3.2.2). Catalysed by adenylosuccinate lyase: purB.
3) AMP <=> ADP. ATP + AMP <=> 2 ADP (R00127, EC 2.7.4.3). Catalysed by adenylate kinase: GJG85_13565.
4) ADP <=> ATP. ATP + NDP <=> ADP + Nucleoside triphosphate (R00331, EC 2.7.4.6). Catalysed by nucleoside-diphosphate kinase: GJG85_09355.

Polyamine biosynthesis, arginine => agmatine => putrescine => spermidine (module M00133, complete in this genome):
1) L-Arginine <=> Agmatine. L-Arginine <=> Agmatine + CO2 (R00566, EC 4.1.1.19). Catalysed by arginine decarboxylase: GJG85_12895, GJG85_16895.
2) Agmatine <=> Putrescine. Agmatine + H2O <=> Putrescine + Urea (R01157, EC 3.5.3.11). Catalysed by agmatinase: speB (GJG85_20315).
3) New starting compound: S-Adenosyl-L-methionine <=> S-Adenosylmethioninamine. S-Adenosyl-L-methionine + H+ <=> S-Adenosylmethioninamine + CO2 (R00178, EC 4.1.1.50). Catalysed by S-adenosylmethionine decarboxylase: speD (GJG85_21425).
4) S-Adenosylmethioninamine + Putrescine <=> Spermidine. S-Adenosylmethioninamine + Putrescine <=> 5'-Methylthioadenosine + Spermidine (R01920, EC 2.5.1.16). Catalysed by spermidine synthase: speE (GJG85_03250), GJG85_21450, GJG85_33285.

CMP-KDO biosynthesis, ribulose-5P => CMP-KDO (module M00063, complete in this genome):
1) D-Ribulose 5-phosphate <=> D-Arabinose 5-phosphate. D-Arabinose 5-phosphate <=> D-Ribulose 5-phosphate (R01530, EC 5.3.1.13). Catalysed by arabinose-5-phosphate isomerase: GJG85_14775, GJG85_31550.
2) D-Arabinose 5-phosphate <=> 3-Deoxy-D-manno-octulosonate 8-phosphate. 3-Deoxy-D-manno-octulosonate 8-phosphate + Orthophosphate <=> Phosphoenolpyruvate + D-Arabinose 5-phosphate + H2O (R03254, EC 2.5.1.55). Catalysed by 2-dehydro-3-deoxyphosphooctonate aldolase (KDO 8-P synthase): kdsA (GJG85_11225), kdsA (GJG85_31535).
3) 3-Deoxy-D-manno-octulosonate 8-phosphate <=> 3-Deoxy-D-manno-octulosonate. 3-Deoxy-D-manno-octulosonate 8-phosphate + H2O <=> 3-Deoxy-D-manno-octulosonate + Orthophosphate (R03350, EC 3.1.3.45). Catalysed by 3-deoxy-D-manno-octulosonate 8-phosphate phosphatase (KDO 8-P phosphatase): GJG85_14780, GJG85_31540.
4) 3-Deoxy-D-manno-octulosonate <=> CMP-3-deoxy-D-manno-octulosonate. CTP + 3-Deoxy-D-manno-octulosonate <=> Diphosphate + CMP-3-deoxy-D-manno-octulosonate (R03351, EC 2.7.7.38). Catalysed by 3-deoxy-manno-octulosonate cytidylyltransferase (CMP-KDO synthetase): kdsB (GJG85_13560), kdsB (GJG85_31545).

Entner-Doudoroff pathway, glucose-6P => glyceraldehyde-3P + pyruvate (module M00008, complete in this genome):
1) beta-D-Glucose 6-phosphate <=> D-Glucono-1,5-lactone 6-phosphate. Reaction R02736 (zwf), as in step 1 of module M00004.
2) D-Glucono-1,5-lactone 6-phosphate <=> 6-Phospho-D-gluconate. Reaction R02035 (pgl, GJG85_11605, GJG85_12380, GJG85_31335), as in step 2 of module M00004.
3) 6-Phospho-D-gluconate <=> 2-Dehydro-3-deoxy-6-phospho-D-gluconate. 6-Phospho-D-gluconate <=> 2-Dehydro-3-deoxy-6-phospho-D-gluconate + H2O (R02036, EC 4.2.1.12). Catalysed by phosphogluconate dehydratase: GJG85_03355.
4) 2-Dehydro-3-deoxy-6-phospho-D-gluconate <=> D-Glyceraldehyde 3-phosphate + Pyruvate (R05605, EC 4.1.2.14). Catalysed by 2-dehydro-3-deoxyphosphogluconate aldolase / (4S)-4-hydroxy-2-oxoglutarate aldolase: eda (GJG85_03360).

Assimilatory sulfate reduction, sulfate => H2S (module M00176, complete in this genome):
1) Sulfate <=> Adenylyl sulfate. ATP + Sulfate <=> Diphosphate + Adenylyl sulfate (R00529, EC 2.7.7.4). Catalysed by sulfate adenylyltransferase subunit 1: GJG85_13095; sulfate adenylyltransferase subunit 2: cysD (GJG85_13100).
2) Adenylyl sulfate <=> 3'-Phosphoadenylyl sulfate. ATP + Adenylyl sulfate <=> ADP + 3'-Phosphoadenylyl sulfate (R00509, EC 2.7.1.25). Catalysed by adenylylsulfate kinase: cysC (GJG85_03895).
3) 3'-Phosphoadenylyl sulfate <=> Sulfite. Thioredoxin + 3'-Phosphoadenylyl sulfate <=> Thioredoxin disulfide + Sulfite + Adenosine 3',5'-bisphosphate (R02021, EC 1.8.4.8). Catalysed by phosphoadenosine phosphosulfate reductase: GJG85_13105.
4) Sulfite <=> Hydrogen sulfide. Hydrogen sulfide + 3 NADP+ + 3 H2O <=> Sulfite + 3 NADPH + 3 H+ (R00858, EC 1.8.1.2). Catalysed by sulfite reductase (NADPH) flavoprotein alpha-component: GJG85_19450; sulfite reductase (NADPH) hemoprotein beta-component: GJG85_13115, GJG85_19310.

Glycine cleavage system (module M00621, complete in this genome):
1) Glycine + Lipoylprotein <=> [Protein]-S8-aminomethyldihydrolipoyllysine + CO2 (R03425, EC 1.4.4.2). Catalysed by glycine cleavage system P protein (glycine dehydrogenase): gcvP (GJG85_00990).
2) [Protein]-S8-aminomethyldihydrolipoyllysine + Tetrahydrofolate <=> Dihydrolipoylprotein + 5,10-Methylenetetrahydrofolate + Ammonia (R04125, EC 2.1.2.10). Catalysed by glycine cleavage system T protein (aminomethyltransferase): gcvT (GJG85_01000).
3) Dihydrolipoylprotein <=> Lipoylprotein. Dihydrolipoylprotein + NAD+ <=> Lipoylprotein + NADH + H+ (R03815, EC 1.8.1.4). Catalysed by dihydrolipoyl dehydrogenase: lpdA.
4) From the substrate of step 2: Glycine + Tetrahydrofolate <=> Ammonia + 5,10-Methylenetetrahydrofolate. Glycine + Tetrahydrofolate + NAD+ <=> 5,10-Methylenetetrahydrofolate + Ammonia + CO2 + NADH + H+ (R01221, EC 1.4.1.27). Catalysed by glycine cleavage system P protein (glycine dehydrogenase): gcvP; dihydrolipoyl dehydrogenase: lpdA; glycine cleavage system T protein (aminomethyltransferase): gcvT; glycine cleavage system H protein: gcvH (GJG85_00995).

Catechol ortho-cleavage, catechol => 3-oxoadipate (module M00568, complete in this genome):
1) Catechol <=> cis,cis-Muconate. Catechol + Oxygen <=> cis,cis-Muconate (R00817, EC 1.13.11.1). Catalysed by catechol 1,2-dioxygenase: catA (GJG85_28250), catA (GJG85_33455).
2) cis,cis-Muconate <=> (S)-5-Oxo-2,5-dihydrofuran-2-acetate (R06989, EC 5.5.1.1). Catalysed by muconate cycloisomerase: GJG85_28255, GJG85_33460.
3) (S)-5-Oxo-2,5-dihydrofuran-2-acetate <=> 2-Oxo-2,3-dihydrofuran-5-acetate (R06990, EC 5.3.3.4). Catalysed by muconolactone D-isomerase: catC (GJG85_28245).
4) 2-Oxo-2,3-dihydrofuran-5-acetate <=> 3-Oxoadipate. 2-Oxo-2,3-dihydrofuran-5-acetate + H2O <=> 3-Oxoadipate (R02991, EC 3.1.1.24). Catalysed by 3-oxoadipate enol-lactonase: pcaD (GJG85_25775).

Leucine biosynthesis, 2-oxoisovalerate => 2-oxoisocaproate (module M00432, complete in this genome):
1) 3-Methyl-2-oxobutanoic acid + Acetyl-CoA <=> alpha-Isopropylmalate. alpha-Isopropylmalate + CoA <=> Acetyl-CoA + 3-Methyl-2-oxobutanoic acid + H2O (R01213, EC 2.3.3.13). Catalysed by 2-isopropylmalate synthase: GJG85_12045, leuA (GJG85_14910), leuA (GJG85_26120).
2) alpha-Isopropylmalate => (2R,3S)-3-Isopropylmalate. alpha-Isopropylmalate <=> 2-Isopropylmaleate + H2O (R03968, EC 4.2.1.33). Catalysed by 3-isopropylmalate/(R)-2-methylmalate dehydratase large subunit: leuC (GJG85_29155); 3-isopropylmalate/(R)-2-methylmalate dehydratase small subunit: leuD (GJG85_29165). Then: (2R,3S)-3-Isopropylmalate <=> 2-Isopropylmaleate + H2O (R04001, EC 4.2.1.33). Catalysed by 3-isopropylmalate/(R)-2-methylmalate dehydratase large subunit: leuC; 3-isopropylmalate/(R)-2-methylmalate dehydratase small subunit: leuD.
3) (2R,3S)-3-Isopropylmalate <=> 4-Methyl-2-oxopentanoate. (2R,3S)-3-Isopropylmalate + NAD+ <=> (2S)-2-Isopropyl-3-oxosuccinate + NADH + H+ (R04426, EC 1.1.1.85). Catalysed by 3-isopropylmalate dehydrogenase: leuB (GJG85_29170). Then: 4-Methyl-2-oxopentanoate + CO2 <=> (2S)-2-Isopropyl-3-oxosuccinate (R01652). Non-enzymatic.

Fatty acid biosynthesis, initiation (module M00082, complete in this genome):
1) Acetyl-CoA <=> Malonyl-CoA. ATP + Acetyl-CoA + HCO3- <=> ADP + Orthophosphate + Malonyl-CoA (R00742, EC 6.4.1.2). Catalysed by acetyl-CoA carboxylase, biotin carboxylase subunit: accC (GJG85_03095), GJG85_15540; acetyl-CoA carboxylase carboxyl transferase subunit alpha: GJG85_11070; acetyl-CoA carboxylase carboxyl transferase subunit beta: GJG85_29220; acetyl-CoA/propionyl-CoA/long-chain acyl-CoA carboxylase, biotin carboxylase, biotin carboxyl carrier protein: GJG85_29650.
2) Malonyl-CoA <=> Malonyl-[acyl-carrier protein]. Malonyl-CoA + Acyl-carrier protein <=> CoA + Malonyl-[acyl-carrier protein] (R01626, EC 2.3.1.39). Catalysed by [acyl-carrier-protein] S-malonyltransferase: fabD (GJG85_05570), GJG85_06320.
3) From the substrate of step 1: Acetyl-CoA <=> Acetyl-[acyl-carrier protein]. Reaction R01624.
4) Acetyl-[acyl-carrier protein] + Malonyl-[acyl-carrier protein] <=> Acetoacetyl-[acp]. Reaction R04355 (GJG85_07115, GJG85_10970, GJG85_10990, GJG85_14675, fabF, GJG85_10975), as in step 1 of module M00083.
Alternative to steps 3-4: Acetyl-CoA + Malonyl-[acyl-carrier protein] <=> Acetoacetyl-[acp]. Acetyl-CoA + Malonyl-[acyl-carrier protein] <=> Acetoacetyl-[acp] + CoA + CO2 (R10707, EC 2.3.1.180). Catalysed by 3-oxoacyl-[acyl-carrier-protein] synthase III: fabH (GJG85_05565), fabH (GJG85_31725).

dTDP-L-Rha biosynthesis, Glc-1P => dTDP-L-Rha (module M00793, complete in this genome):
1) D-Glucose 1-phosphate <=> dTDP-glucose. dTTP + D-Glucose 1-phosphate <=> Diphosphate + dTDP-glucose (R02328, EC 2.7.7.24). Catalysed by glucose-1-phosphate thymidylyltransferase: rfbA (GJG85_04350), rfbA (GJG85_33015).
2) dTDP-glucose <=> dTDP-4-oxo-6-deoxy-D-glucose. dTDP-glucose <=> dTDP-4-oxo-6-deoxy-D-glucose + H2O (R06513, EC 4.2.1.46). Catalysed by dTDP-glucose 4,6-dehydratase: rfbB (GJG85_04345), rfbB (GJG85_33000).
3) dTDP-4-oxo-6-deoxy-D-glucose <=> dTDP-4-dehydro-beta-L-rhamnose (R06514, EC 5.1.3.13). Catalysed by dTDP-4-dehydrorhamnose 3,5-epimerase: rfbC (GJG85_04355), rfbC (GJG85_33010).
4) dTDP-4-dehydro-beta-L-rhamnose <=> dTDP-L-rhamnose. dTDP-L-rhamnose + NADP+ <=> dTDP-4-dehydro-beta-L-rhamnose + NADPH + H+ (R02777, EC 1.1.1.133). Catalysed by dTDP-4-dehydrorhamnose reductase: rfbD (GJG85_04360), GJG85_30985, rfbD (GJG85_33005).

Lipoic acid biosynthesis, plants and bacteria, octanoyl-ACP => dihydrolipoyl-E2/H (module M00881, complete in this genome):
1) Octanoyl-[acp] <=> [Lipoyl-carrier protein E2]-N6-octanoyl-L-lysine. Octanoyl-[acp] + Lipoyl-carrier protein E2 <=> [Lipoyl-carrier protein E2]-N6-octanoyl-L-lysine + Acyl-carrier protein (R12427, EC 2.3.1.181). Catalysed by lipoyl(octanoyl) transferase: lipB (GJG85_15275).
2) [Lipoyl-carrier protein E2]-N6-octanoyl-L-lysine <=> Enzyme N6-(dihydrolipoyl)lysine. [Lipoyl-carrier protein E2]-N6-octanoyl-L-lysine + [Fe-S] cluster scaffold protein carrying a [4Fe-4S]2+ cluster + 2 S-Adenosyl-L-methionine + 2 Reduced [2Fe-2S] ferredoxin + 8 H+ <=> Enzyme N6-(dihydrolipoyl)lysine + [Fe-S] cluster scaffold protein + 2 Hydrogen sulfide + 4 Fe2+ + 2 L-Methionine + 2 5'-Deoxyadenosine + 2 Oxidized [2Fe-2S] ferredoxin (R12423, EC 2.8.1.8). Catalysed by lipoyl synthase: lipA (GJG85_09465), lipA (GJG85_15270), lipA (GJG85_29580).
3) From the substrate of step 1: Octanoyl-[acp] <=> [Glycine cleavage system H]-N6-octanoyl-L-lysine. Octanoyl-[acp] + Glycine cleavage system H <=> [Glycine cleavage system H]-N6-octanoyl-L-lysine + Acyl-carrier protein (R12428, EC 2.3.1.181). Catalysed by lipoyl(octanoyl) transferase: lipB.
4) [Glycine cleavage system H]-N6-octanoyl-L-lysine <=> Dihydrolipoylprotein. [Glycine cleavage system H]-N6-octanoyl-L-lysine + [Fe-S] cluster scaffold protein carrying a [4Fe-4S]2+ cluster + 2 S-Adenosyl-L-methionine + 2 Reduced [2Fe-2S] ferredoxin + 8 H+ <=> Dihydrolipoylprotein + [Fe-S] cluster scaffold protein + 2 Hydrogen sulfide + 4 Fe2+ + 2 L-Methionine + 2 5'-Deoxyadenosine + 2 Oxidized [2Fe-2S] ferredoxin (R12424, EC 2.8.1.8). Catalysed by lipoyl synthase: lipA.

Guanine ribonucleotide degradation, GMP => Urate (module M00959, complete in this genome):
1) GMP <=> Guanosine. GMP + H2O <=> Guanosine + Orthophosphate (R01227, EC 3.1.3.5). Catalysed by 5'/3'-nucleotidase: surE.
2) Guanosine <=> Guanine. Guanosine + Orthophosphate <=> Guanine + alpha-D-Ribose 1-phosphate (R02147, EC 2.4.2.1). Catalysed by purine-nucleoside/S-methyl-5'-thioadenosine phosphorylase / adenosine deaminase: pgeF; purine/pyrimidine-nucleoside phosphorylase: GJG85_19660.
3) Guanine <=> Xanthine. Guanine + H2O <=> Xanthine + Ammonia (R01676, EC 3.5.4.3). Catalysed by guanine deaminase: guaD (GJG85_05040).
4) Xanthine <=> Urate. Reaction R02103 (GJG85_15655, GJG85_15660, xdhA, xdhB), as in step 1 of module M00546.

UDP-MurNAc biosynthesis, anhMurNAc => UDP-MurNAc (module M00996, complete in this genome):
1) 1,6-Anhydro-N-acetyl-beta-muramate <=> N-Acetylmuramic acid 6-phosphate. ATP + 1,6-Anhydro-N-acetyl-beta-muramate + H2O <=> ADP + N-Acetylmuramic acid 6-phosphate (R12755, EC 2.7.1.170). Catalysed by anhydro-N-acetylmuramic acid kinase: GJG85_03470.
2) N-Acetylmuramic acid 6-phosphate <=> N-Acetylmuramate. N-Acetylmuramic acid 6-phosphate + H2O <=> N-Acetylmuramate + Orthophosphate (R11785, EC 3.1.3.105). Catalysed by N-acetyl-D-muramate 6-phosphate phosphatase: gph (GJG85_05145).
3) N-Acetylmuramate <=> N-Acetylmuramic acid alpha-1-phosphate. N-Acetylmuramate + ATP <=> N-Acetylmuramic acid alpha-1-phosphate + ADP (R11024, EC 2.7.1.221). Catalysed by N-acetylmuramate 1-kinase: GJG85_14385.
4) N-Acetylmuramic acid alpha-1-phosphate <=> UDP-N-acetylmuramate. N-Acetylmuramic acid alpha-1-phosphate + UTP <=> UDP-N-acetylmuramate + Diphosphate (R11025, EC 2.7.7.99). Catalysed by N-acetyl-alpha-D-muramate 1-phosphate uridylyltransferase: GJG85_14390.

Serine biosynthesis, glycerate-3P => serine (module M00020, complete in this genome):
1) 3-Phospho-D-glycerate <=> 3-Phosphonooxypyruvate. 3-Phospho-D-glycerate + NAD+ <=> 3-Phosphonooxypyruvate + NADH + H+ (R01513, EC 1.1.1.95). Catalysed by D-3-phosphoglycerate dehydrogenase / 2-oxoglutarate reductase: GJG85_00015, GJG85_19600.
2) 3-Phosphonooxypyruvate <=> O-Phospho-L-serine. O-Phospho-L-serine + 2-Oxoglutarate <=> 3-Phosphonooxypyruvate + L-Glutamate (R04173, EC 2.6.1.52). Catalysed by phosphoserine aminotransferase: serC (GJG85_05170).
3) O-Phospho-L-serine <=> L-Serine. O-Phospho-L-serine + H2O <=> L-Serine + Orthophosphate (R00582, EC 3.1.3.3). Catalysed by phosphoserine phosphatase: serB (GJG85_09170).

Phenylalanine biosynthesis, chorismate => phenylpyruvate => phenylalanine (module M00024, complete in this genome):
1) Chorismate <=> Prephenate (R01715, EC 5.4.99.5). Catalysed by chorismate mutase: GJG85_04985; chorismate mutase / prephenate dehydratase: pheA (GJG85_05175), pheA (GJG85_21510).
2) Prephenate <=> Phenylpyruvate. Prephenate <=> Phenylpyruvate + H2O + CO2 (R01373, EC 4.2.1.51, 4.2.1.91). Catalysed by cyclohexadienyl dehydratase: GJG85_00775; chorismate mutase / prephenate dehydratase: pheA.
3) Phenylpyruvate <=> L-Phenylalanine. L-Phenylalanine + 2-Oxoglutarate <=> Phenylpyruvate + L-Glutamate (R00694, EC 2.6.1.57, 2.6.1.9). Catalysed by histidinol-phosphate aminotransferase: GJG85_02070, GJG85_14875; aromatic-amino-acid transaminase: GJG85_11770, GJG85_18585.

Proline biosynthesis, glutamate => proline (module M00015, complete in this genome):
1) L-Glutamate <=> L-Glutamyl 5-phosphate. ATP + L-Glutamate <=> ADP + L-Glutamyl 5-phosphate (R00239, EC 2.7.2.11). Catalysed by glutamate 5-kinase: GJG85_02985.
2) L-Glutamyl 5-phosphate <=> L-Glutamate 5-semialdehyde. L-Glutamate 5-semialdehyde + Orthophosphate + NADP+ <=> L-Glutamyl 5-phosphate + NADPH + H+ (R03313, EC 1.2.1.41). Catalysed by glutamate-5-semialdehyde dehydrogenase: GJG85_03340.
3) L-Glutamate 5-semialdehyde <=> (S)-1-Pyrroline-5-carboxylate. L-Glutamate 5-semialdehyde <=> (S)-1-Pyrroline-5-carboxylate + H2O (R03314). Non-enzymatic.
4) (S)-1-Pyrroline-5-carboxylate <=> L-Proline. L-Proline + NADP+ <=> (S)-1-Pyrroline-5-carboxylate + NADPH + H+ (R01251, EC 1.5.1.2). Catalysed by pyrroline-5-carboxylate reductase: GJG85_03700.

Acylglycerol degradation (module M00098, complete in this genome):
1) Triacylglycerol <=> 1,2-Diacyl-sn-glycerol. Triacylglycerol + H2O <=> 1,2-Diacyl-sn-glycerol + Fatty acid (R02250, EC 3.1.1.3). Catalysed by triacylglycerol lipase: GJG85_28985.
2) 1,2-Diacyl-sn-glycerol <=> 1-Acylglycerol. 1,2-Diacyl-sn-glycerol + H2O <=> 1-Acylglycerol + Fatty acid (R02687, EC 3.1.1.3). Catalysed by triacylglycerol lipase: GJG85_28985.
3) 1-Acylglycerol <=> Glycerol. 1-Acylglycerol + H2O <=> Glycerol + Fatty acid (R01351, EC 3.1.1.23). Catalysed by acylglycerol lipase: GJG85_05250.

UDP-Glc biosynthesis, Glc => UDP-Glc (module M00549, complete in this genome):
1) alpha-D-Glucose <=> alpha-D-Glucose 6-phosphate. ATP + alpha-D-Glucose <=> ADP + alpha-D-Glucose 6-phosphate (R01786, EC 2.7.1.2). Catalysed by glucokinase: GJG85_04750.
2) alpha-D-Glucose 6-phosphate <=> D-Glucose 1-phosphate. D-Glucose 1-phosphate <=> alpha-D-Glucose 6-phosphate (R00959, EC 5.4.2.2). Catalysed by phosphomannomutase / phosphoglucomutase: GJG85_04475.
3) D-Glucose 1-phosphate <=> UDP-glucose. UTP + D-Glucose 1-phosphate <=> Diphosphate + UDP-glucose (R00289, EC 2.7.7.9). Catalysed by UTP--glucose-1-phosphate uridylyltransferase: galU (GJG85_07230), galU (GJG85_29285), galU (GJG85_31570).

Betaine biosynthesis, choline => betaine (module M00555, complete in this genome):
1) Choline <=> Betaine aldehyde. Choline + Acceptor <=> Betaine aldehyde + Reduced acceptor (R01025, EC 1.1.99.1). Catalysed by choline dehydrogenase: betA (GJG85_22795).
2) Betaine aldehyde <=> Betaine. Betaine aldehyde + NAD+ + H2O <=> Betaine + NADH + 2 H+ (R02565, EC 1.2.1.8). Catalysed by betaine-aldehyde dehydrogenase: betB (GJG85_22790). Alternatively: Betaine aldehyde + NADP+ + H2O <=> Betaine + NADPH + 2 H+ (R02566, EC 1.2.1.8). Catalysed by betaine-aldehyde dehydrogenase: betB.

Dissimilatory nitrate reduction, nitrate => ammonia (module M00530, complete in this genome):
1) Nitrate <=> Nitrite. Nitrite + Acceptor + H2O <=> Nitrate + Reduced acceptor (R00798, EC 1.7.99.-). Catalysed by nitrate reductase / nitrite oxidoreductase, alpha subunit: GJG85_34130; nitrate reductase / nitrite oxidoreductase, beta subunit: narH (GJG85_34125); nitrate reductase gamma subunit: narI (GJG85_34115). Alternatively: Nitrate + Hydroquinone <=> Nitrite + Quinone + H2O (R09497, EC 1.7.5.1). Catalysed by nitrate reductase / nitrite oxidoreductase, alpha subunit: GJG85_34130; nitrate reductase / nitrite oxidoreductase, beta subunit: narH; nitrate reductase gamma subunit: narI.
2) Nitrite <=> Ammonia. Ammonia + 3 NAD+ + 2 H2O <=> Nitrite + 3 NADH + 3 H+ (R00787, EC 1.7.1.15). Catalysed by nitrite reductase (NADH) large subunit: nirB (GJG85_19460); nitrite reductase (NADH) small subunit: nirD (GJG85_19455).

Phosphatidylcholine (PC) biosynthesis, PE => PC (module M00091, complete in this genome):
1) Phosphatidylethanolamine <=> Phosphatidyl-N-methylethanolamine. S-Adenosyl-L-methionine + Phosphatidylethanolamine <=> S-Adenosyl-L-homocysteine + Phosphatidyl-N-methylethanolamine (R02056, EC 2.1.1.17). Catalysed by phosphatidylethanolamine/phosphatidyl-N-methylethanolamine N-methyltransferase: GJG85_26460.
2) Phosphatidyl-N-methylethanolamine <=> Phosphatidyl-N-dimethylethanolamine. S-Adenosyl-L-methionine + Phosphatidyl-N-methylethanolamine <=> S-Adenosyl-L-homocysteine + Phosphatidyl-N-dimethylethanolamine (R03424, EC 2.1.1.71). Catalysed by phosphatidylethanolamine/phosphatidyl-N-methylethanolamine N-methyltransferase: GJG85_26460.
3) Phosphatidyl-N-dimethylethanolamine <=> Phosphatidylcholine. S-Adenosyl-L-methionine + Phosphatidyl-N-dimethylethanolamine <=> S-Adenosyl-L-homocysteine + Phosphatidylcholine (R01320, EC 2.1.1.71). Catalysed by phosphatidylethanolamine/phosphatidyl-N-methylethanolamine N-methyltransferase: GJG85_26460.

Phosphatidylethanolamine (PE) biosynthesis, PA => PS => PE (module M00093, complete in this genome):
1) Phosphatidate <=> CDP-diacylglycerol. CTP + Phosphatidate <=> Diphosphate + CDP-diacylglycerol (R01799, EC 2.7.7.41). Catalysed by phosphatidate cytidylyltransferase: GJG85_06860, GJG85_10620.
2) CDP-diacylglycerol <=> Phosphatidylserine. CDP-diacylglycerol + L-Serine <=> CMP + Phosphatidylserine (R01800, EC 2.7.8.8). Catalysed by CDP-diacylglycerol---serine O-phosphatidyltransferase: pssA (GJG85_12050).
3) Phosphatidylserine <=> Phosphatidylethanolamine. Phosphatidylserine <=> Phosphatidylethanolamine + CO2 (R02055, EC 4.1.1.65). Catalysed by phosphatidylserine decarboxylase: GJG85_12055, GJG85_33605.

Arginine biosynthesis, ornithine => arginine (module M00844, complete in this genome):
1) Carbamoyl phosphate + L-Ornithine <=> L-Citrulline. Carbamoyl phosphate + L-Ornithine <=> Orthophosphate + L-Citrulline (R01398, EC 2.1.3.3). Catalysed by ornithine carbamoyltransferase: argF (GJG85_13590).
2) L-Citrulline + L-Aspartate <=> N-(L-Arginino)succinate. ATP + L-Citrulline + L-Aspartate <=> AMP + Diphosphate + N-(L-Arginino)succinate (R01954, EC 6.3.4.5). Catalysed by argininosuccinate synthase: argG (GJG85_27870).
3) N-(L-Arginino)succinate <=> L-Arginine + Fumarate. N-(L-Arginino)succinate <=> Fumarate + L-Arginine (R01086, EC 4.3.2.1). Catalysed by argininosuccinate lyase: argH (GJG85_12880), argH (GJG85_32270).

Ectoine degradation, ectoine => aspartate (module M00919, complete in this genome):
1) Ectoine <=> N(alpha)-Acetyl-L-2,4-diaminobutyrate. Ectoine + H2O <=> N(alpha)-Acetyl-L-2,4-diaminobutyrate (R09800, EC 3.5.4.44). Catalysed by ectoine hydrolase: doeA (GJG85_30780).
2) N(alpha)-Acetyl-L-2,4-diaminobutyrate <=> L-2,4-Diaminobutanoate. N(alpha)-Acetyl-L-2,4-diaminobutyrate + H2O <=> L-2,4-Diaminobutanoate + Acetate (R09801, EC 3.5.1.125). Catalysed by N2-acetyl-L-2,4-diaminobutanoate deacetylase: doeB (GJG85_30785).
3) L-2,4-Diaminobutanoate <=> L-Aspartate 4-semialdehyde. L-Glutamate + L-Aspartate 4-semialdehyde <=> 2-Oxoglutarate + L-2,4-Diaminobutanoate (R06977, EC 2.6.1.76). Catalysed by L-2,4-diaminobutyrate transaminase: GJG85_30800.
4) L-Aspartate 4-semialdehyde <=> L-Aspartate. Reaction R09805.

GDP-Man biosynthesis, Fru-6P => GDP-Man (module M01000, complete in this genome):
1) D-Fructose 6-phosphate <=> D-Mannose 6-phosphate. D-Mannose 6-phosphate <=> D-Fructose 6-phosphate (R00772, EC 5.3.1.8). Catalysed by mannose-1-phosphate guanylyltransferase / mannose-6-phosphate isomerase: GJG85_17755, GJG85_28480.
2) D-Mannose 6-phosphate <=> D-Mannose 1-phosphate (R01818, EC 5.4.2.8). Catalysed by phosphomannomutase / phosphoglucomutase: GJG85_04475.
3) D-Mannose 1-phosphate <=> GDP-mannose. GTP + D-Mannose 1-phosphate <=> Diphosphate + GDP-mannose (R00885, EC 2.7.7.13). Catalysed by mannose-1-phosphate guanylyltransferase / mannose-6-phosphate isomerase: GJG85_17755, GJG85_28480.

GDP-6-deoxy-Tal biosynthesis, GDP-Man => GDP-6-deoxy-Tal (module M01019, complete in this genome):
1) GDP-mannose <=> GDP-4-dehydro-6-deoxy-D-mannose. GDP-mannose <=> GDP-4-dehydro-6-deoxy-D-mannose + H2O (R00888, EC 4.2.1.47). Catalysed by GDPmannose 4,6-dehydratase: gmd (GJG85_29255).
2) GDP-4-dehydro-6-deoxy-D-mannose <=> GDP-6-deoxy-D-talose. GDP-6-deoxy-D-talose + NAD+ <=> GDP-4-dehydro-6-deoxy-D-mannose + NADH + H+ (R03396, EC 1.1.1.135). Catalysed by GDP-6-deoxy-D-talose 4-dehydrogenase: GJG85_29250. Alternatively: GDP-6-deoxy-D-talose + NADP+ <=> GDP-4-dehydro-6-deoxy-D-mannose + NADPH + H+ (R03398, EC 1.1.1.135). Catalysed by GDP-6-deoxy-D-talose 4-dehydrogenase: GJG85_29250.

Glutathione biosynthesis, glutamate => glutathione (module M00118, complete in this genome):
1) L-Glutamate <=> gamma-L-Glutamyl-L-cysteine. ATP + L-Glutamate + L-Cysteine <=> ADP + Orthophosphate + gamma-L-Glutamyl-L-cysteine (R00894, EC 6.3.2.2). Catalysed by glutamate---cysteine ligase: GJG85_00110, GJG85_08685, gshA (GJG85_15160); glutamate---cysteine ligase / carboxylate-amine ligase: GJG85_00580.
2) gamma-L-Glutamyl-L-cysteine <=> Glutathione. ATP + gamma-L-Glutamyl-L-cysteine + Glycine <=> ADP + Orthophosphate + Glutathione (R00497, EC 6.3.2.3). Catalysed by glutathione synthase: gshB (GJG85_15155).

Phosphate acetyltransferase-acetate kinase pathway, acetyl-CoA => acetate (module M00579, complete in this genome):
1) Acetyl-CoA <=> Acetyl phosphate. Acetyl-CoA + Orthophosphate <=> CoA + Acetyl phosphate (R00230, EC 2.3.1.8). Catalysed by phosphate acetyltransferase: GJG85_21340.
2) Acetyl phosphate <=> Acetate. ATP + Acetate <=> ADP + Acetyl phosphate (R00315, EC 2.7.2.1). Catalysed by acetate kinase: GJG85_21335.

Proline degradation, proline => glutamate (module M00970, complete in this genome):
1) L-Proline <=> (S)-1-Pyrroline-5-carboxylate. L-Proline + Quinone <=> (S)-1-Pyrroline-5-carboxylate + Hydroquinone (R01253, EC 1.5.5.2). Catalysed by RHH-type transcriptional regulator, proline utilization regulon repressor / proline dehydrogenase / delta 1-pyrroline-5-carboxylate dehydrogenase: putA (GJG85_00790).
2) (S)-1-Pyrroline-5-carboxylate <=> L-Glutamate 5-semialdehyde. L-Glutamate 5-semialdehyde <=> (S)-1-Pyrroline-5-carboxylate + H2O (R03314). Non-enzymatic.
3) L-Glutamate 5-semialdehyde <=> L-Glutamate. L-Glutamate 5-semialdehyde + NADP+ + H2O <=> L-Glutamate + NADPH + H+ (R13148, EC 1.2.1.88). Catalysed by RHH-type transcriptional regulator, proline utilization regulon repressor / proline dehydrogenase / delta 1-pyrroline-5-carboxylate dehydrogenase: putA.

UDP-Galf biosynthesis, UDP-Glc => UDP-Galf (module M01004, complete in this genome):
1) UDP-glucose <=> UDP-alpha-D-galactose (R00291, EC 5.1.3.2). Catalysed by UDP-glucose 4-epimerase: galE (GJG85_04455).
2) UDP-alpha-D-galactose <=> UDP-alpha-D-galactofuranose (R00505, EC 5.4.99.9). Catalysed by UDP-galactopyranose mutase: glf (GJG85_04395).

Cobalamin biosynthesis, anaerobic, uroporphyrinogen III => sirohydrochlorin => cobyrinate a,c-diamide (module M00924, partly present):
1) Uroporphyrinogen III <=> Precorrin 2. 2 S-Adenosyl-L-methionine + Uroporphyrinogen III <=> 2 S-Adenosyl-L-homocysteine + Precorrin 2 (R03194, EC 2.1.1.107). Catalysed by uroporphyrin-III C-methyltransferase: cobA (GJG85_08420), cobA (GJG85_13090), cobA (GJG85_19470); uroporphyrinogen III methyltransferase / synthase: hemDX.
2) Precorrin 2 <=> Sirohydrochlorin. Reaction R03947.
3) Sirohydrochlorin <=> Cobalt-sirohydrochlorin. Sirohydrochlorin + Cobalt ion <=> Cobalt-sirohydrochlorin + 2 H+ (R05807, EC 4.99.1.3). Catalysed by sirohydrochlorin cobaltochelatase: GJG85_13085.
4) Cobalt-sirohydrochlorin <=> Cobalt-factor III. Cobalt-sirohydrochlorin + S-Adenosyl-L-methionine <=> Cobalt-factor III + S-Adenosyl-L-homocysteine (R05808, EC 2.1.1.151). Catalysed by precorrin-2/cobalt-factor-2 C20-methyltransferase: GJG85_08510.
5) Cobalt-factor III <=> Cobalt-precorrin 4. S-Adenosyl-L-methionine + Cobalt-factor III + Reduced acceptor <=> S-Adenosyl-L-homocysteine + Cobalt-precorrin 4 + Acceptor (R11580, EC 2.1.1.272). Catalysed by cobalt-precorrin 5A hydrolase / cobalt-factor III methyltransferase / precorrin-3B C17-methyltransferase: cobJ (GJG85_08505).
6) Cobalt-precorrin 4 <=> Cobalt-precorrin 5A. Cobalt-precorrin 4 + S-Adenosyl-L-methionine <=> Cobalt-precorrin 5A + S-Adenosyl-L-homocysteine (R05810, EC 2.1.1.271). Catalysed by precorrin-4/cobalt-precorrin-4 C11-methyltransferase: cobM (GJG85_08540).
7) Cobalt-precorrin 5A <=> Cobalt-precorrin 5B. Cobalt-precorrin 5A + H2O <=> Cobalt-precorrin 5B + Acetaldehyde (R07772, EC 3.7.1.12). Catalysed by cobalt-precorrin 5A hydrolase: GJG85_08415; cobalt-precorrin 5A hydrolase / cobalt-factor III methyltransferase / precorrin-3B C17-methyltransferase: cobJ.
8) Cobalt-precorrin 5B <=> Cobalt-precorrin 6. Cobalt-precorrin 5B + S-Adenosyl-L-methionine <=> Cobalt-precorrin 6 + S-Adenosyl-L-homocysteine (R07773, EC 2.1.1.195). Catalysed by cobalt-precorrin-5B (C1)-methyltransferase: GJG85_08530.
9) Cobalt-precorrin 6 <=> Cobalt-dihydro-precorrin 6. Cobalt-precorrin 6 + NADH + H+ <=> Cobalt-dihydro-precorrin 6 + NAD+ (R05812, EC 1.3.1.106). Catalysed by precorrin-6A/cobalt-precorrin-6A reductase: GJG85_08535.
10) Cobalt-dihydro-precorrin 6 <=> Cobalt-precorrin 7. Cobalt-dihydro-precorrin 6 + S-Adenosyl-L-methionine <=> Cobalt-precorrin 7 + S-Adenosyl-L-homocysteine + CO2 (R07774, EC 2.1.1.196). Catalysed by precorrin-6B C5,15-methyltransferase / cobalt-precorrin-6B C5,C15-methyltransferase: cbiE (GJG85_08525).
11) Cobalt-precorrin 7 <=> Cobalt-precorrin 8. Cobalt-precorrin 7 + S-Adenosyl-L-methionine <=> Cobalt-precorrin 8 + S-Adenosyl-L-homocysteine (R07775, EC 2.1.1.289). Catalysed by precorrin-6B C5,15-methyltransferase / cobalt-precorrin-6B C5,C15-methyltransferase: cbiE.
12) Cobalt-precorrin 8 <=> Cobyrinate (R05814, EC 5.4.99.60). Catalysed by precorrin-8X/cobalt-precorrin-8 methylmutase: GJG85_08515.
